A KEGG organism pathway
Organism: Lactococcus lactis subsp. lactis IO-1 (Prokaryotes > Bacteria > Bacilli > Lactococcus)
Genes are placed on KEGG's reference pathway by orthology. The organism may not use every step.

Reaction sequence 1:
1. D-Fructose 6-phosphate => D-Glucosamine 6-phosphate. L-Glutamine + D-Fructose 6-phosphate <=> L-Glutamate + D-Glucosamine 6-phosphate (R00768, EC 2.6.1.16). Catalysed by glutamine---fructose-6-phosphate transaminase (isomerizing): glmS (lilo_0947).
2. D-Glucosamine 6-phosphate <=> alpha-D-Glucosamine 1-phosphate. alpha-D-Glucosamine 1-phosphate <=> D-Glucosamine 6-phosphate (R02060, EC 5.4.2.10). Catalysed by phosphoglucosamine mutase: femD (lilo_0390).
3. alpha-D-Glucosamine 1-phosphate => N-Acetyl-alpha-D-glucosamine 1-phosphate. Acetyl-CoA + alpha-D-Glucosamine 1-phosphate <=> CoA + N-Acetyl-alpha-D-glucosamine 1-phosphate (R05332, EC 2.3.1.157). Catalysed by bifunctional UDP-N-acetylglucosamine pyrophosphorylase / glucosamine-1-phosphate N-acetyltransferase: glmU (lilo_1887).
4. N-Acetyl-alpha-D-glucosamine 1-phosphate => UDP-N-acetyl-alpha-D-glucosamine. UTP + N-Acetyl-alpha-D-glucosamine 1-phosphate <=> Diphosphate + UDP-N-acetyl-alpha-D-glucosamine (R00416, EC 2.7.7.23). Catalysed by bifunctional UDP-N-acetylglucosamine pyrophosphorylase / glucosamine-1-phosphate N-acetyltransferase: glmU.
5. UDP-N-acetyl-alpha-D-glucosamine => UDP-N-acetyl-3-(1-carboxyvinyl)-D-glucosamine. Phosphoenolpyruvate + UDP-N-acetyl-alpha-D-glucosamine <=> UDP-N-acetyl-3-(1-carboxyvinyl)-D-glucosamine + Orthophosphate (R00660, EC 2.5.1.7). Catalysed by UDP-N-acetylglucosamine 1-carboxyvinyltransferase: murA1 (lilo_0271), murA2 (lilo_0438).
6. UDP-N-acetyl-3-(1-carboxyvinyl)-D-glucosamine => UDP-N-acetylmuramate. UDP-N-acetylmuramate + NAD+ <=> UDP-N-acetyl-3-(1-carboxyvinyl)-D-glucosamine + NADH + H+ (R03191, EC 1.3.1.98). Catalysed by UDP-N-acetylmuramate dehydrogenase: murB (lilo_1064). Alternatively: UDP-N-acetylmuramate + NADP+ <=> UDP-N-acetyl-3-(1-carboxyvinyl)-D-glucosamine + NADPH + H+ (R03192, EC 1.3.1.98). Catalysed by UDP-N-acetylmuramate dehydrogenase: murB.

Reaction sequence 2:
1. alpha-D-Galactose => alpha-D-Galactose 1-phosphate. ATP + alpha-D-Galactose <=> ADP + alpha-D-Galactose 1-phosphate (R01092, EC 2.7.1.6). Catalysed by galactokinase: galK (lilo_1971).
2. alpha-D-Galactose 1-phosphate <=> UDP-alpha-D-galactose. UDP-glucose + alpha-D-Galactose 1-phosphate <=> D-Glucose 1-phosphate + UDP-alpha-D-galactose (R00955, EC 2.7.7.12). Catalysed by UDPglucose--hexose-1-phosphate uridylyltransferase: galT (lilo_1970).

Reaction sequence 3:
1. UDP-glucose <=> UDP-alpha-D-galactose (R00291, EC 5.1.3.2). Catalysed by UDP-glucose 4-epimerase: galE (lilo_1969).
2. UDP-alpha-D-galactose <=> UDP-alpha-D-galactofuranose (R00505, EC 5.4.99.9). Catalysed by UDP-galactopyranose mutase: lilo_0177.

Reaction sequence 4 (genes listed for only part of it):
1. alpha-D-Glucose => alpha-D-Glucose 6-phosphate. ATP + alpha-D-Glucose <=> ADP + alpha-D-Glucose 6-phosphate (R01786, EC 2.7.1.2). Catalysed by glucokinase: glk (lilo_2014).
2. alpha-D-Glucose 6-phosphate <=> D-Glucose 1-phosphate. Reaction R00959. No gene is listed for this step.
3. D-Glucose 1-phosphate <=> UDP-glucose. UTP + D-Glucose 1-phosphate <=> Diphosphate + UDP-glucose (R00289, EC 2.7.7.9). Catalysed by UTP--glucose-1-phosphate uridylyltransferase: hasC (lilo_1313).

Further reactions:
  UDP-glucuronate => UDP-D-xylose. UDP-glucuronate <=> UDP-D-xylose + CO2 (R01384, EC 4.1.1.35). Catalysed by UDP-glucuronate decarboxylase: ycbD (lilo_0175).
  D-Fructose 6-phosphate <=> D-Mannose 6-phosphate. D-Mannose 6-phosphate <=> D-Fructose 6-phosphate (R00772, EC 5.3.1.8). Catalysed by mannose-6-phosphate isomerase: pmi (lilo_0700).
  D-Glucosamine 6-phosphate => D-Fructose 6-phosphate. D-Glucosamine 6-phosphate + H2O <=> D-Fructose 6-phosphate + Ammonia (R00765, EC 3.5.99.6). Catalysed by glucosamine-6-phosphate deaminase: nagB (lilo_1497).
  UDP-N-acetyl-alpha-D-glucosamine <=> UDP-N-acetyl-D-mannosamine (R00420, EC 5.1.3.14). Catalysed by UDP-N-acetylglucosamine 2-epimerase (non-hydrolysing): wecB (lilo_0587), ymjF (lilo_1205).
  Chitin => N-Acetyl-D-glucosamine. Chitin + H2O <=> N-Acetyl-D-glucosamine + Chitin (R01206, EC 3.2.1.14). Catalysed by chitinase: chiA (lilo_1938).
  N-Acetyl-D-mannosamine 6-phosphate <=> N-Acetyl-D-glucosamine 6-phosphate. N-Acetyl-D-glucosamine 6-phosphate <=> N-Acetyl-D-mannosamine 6-phosphate (R02087, EC 5.1.3.9). Catalysed by N-acylglucosamine-6-phosphate 2-epimerase: yljB (lilo_1079).
  N-Acetyl-D-glucosamine 6-phosphate => D-Glucosamine 6-phosphate. N-Acetyl-D-glucosamine 6-phosphate + H2O <=> D-Glucosamine 6-phosphate + Acetate (R02059, EC 3.5.1.25). Catalysed by N-acetylglucosamine-6-phosphate deacetylase: nagA (lilo_1309).
  N-Acetyl-D-glucosamine => N-Acetyl-D-glucosamine 6-phosphate. Protein N(pi)-phospho-L-histidine + N-Acetyl-D-glucosamine <=> Protein histidine + N-Acetyl-D-glucosamine 6-phosphate (R05199, EC 2.7.1.193). Catalysed by sugar PTS system EIIA component: yedE (lilo_0392).
  Chitin => Chitobiose. Chitin + H2O <=> Chitobiose + Chitin (R02334, EC 3.2.1.14). Catalysed by chitinase: chiA.
  Chitobiose => N-Acetyl-D-glucosamine. Chitobiose + H2O <=> 2 N-Acetyl-D-glucosamine (R00022, EC 3.2.1.52). Catalysed by beta-N-acetylhexosaminidase: yejJ (lilo_0416); hexosaminidase: lnbA (lilo_1411).
  N-Acetylmuramic acid 6-phosphate <=> N-Acetyl-D-glucosamine 6-phosphate. (R)-Lactate + N-Acetyl-D-glucosamine 6-phosphate <=> N-Acetylmuramic acid 6-phosphate + H2O (R08555, EC 4.2.1.126). Catalysed by N-acetylmuramic acid 6-phosphate etherase: yleC (lilo_1032).
  N-Acetylmuramate => N-Acetylmuramic acid 6-phosphate. N-Acetylmuramate + Protein N(pi)-phospho-L-histidine <=> N-Acetylmuramic acid 6-phosphate + Protein histidine (R08559, EC 2.7.1.192). Catalysed by sugar PTS system EIIA component: yedE.
  alpha-D-Glucose 6-phosphate <=> beta-D-Fructose 6-phosphate (R02740, EC 5.3.1.9). Catalysed by glucose-6-phosphate isomerase: pgiA (lilo_2140).
  alpha-D-Glucose 6-phosphate <=> D-Fructose 6-phosphate (R13199, EC 5.3.1.9). Catalysed by glucose-6-phosphate isomerase: pgiA.
  D-Glucose 1-phosphate <=> ADP-glucose. ATP + D-Glucose 1-phosphate <=> Diphosphate + ADP-glucose (R00948, EC 2.7.7.27). Catalysed by glucose-1-phosphate adenylyltransferase: glgD (lilo_0631), glgC (lilo_0630).
  1,4-beta-D-Xylan => D-Xylose. D-Xylose + 1,4-beta-D-Xylan <=> 1,4-beta-D-Xylan + H2O (R01433, EC 3.2.1.37). Catalysed by xylan 1,4-beta-xylosidase: xynB (lilo_1425).
  UDP-L-arabinose <=> UDP-L-arabinofuranose (R09009, EC 5.4.99.9). Catalysed by UDP-galactopyranose mutase: lilo_0177.
  D-Mannose => D-Mannose 6-phosphate. Protein N(pi)-phospho-L-histidine + D-Mannose <=> Protein histidine + D-Mannose 6-phosphate (R02630, EC 2.7.1.191). Catalysed by mannose PTS system EIIAB component: ptnAB (lilo_1682); mannose PTS system EIIC component: ptnC (lilo_1683); mannose PTS system EIID component: ptnD (lilo_1684).
  D-Fructose => D-Fructose 6-phosphate. ATP + D-Fructose <=> ADP + D-Fructose 6-phosphate (R00760, EC 2.7.1.4). Catalysed by fructokinase: scrK (lilo_0574), scrK (lilo_1405).
  D-Glucose => alpha-D-Glucose 6-phosphate. Protein N(pi)-phospho-L-histidine + D-Glucose <=> Protein histidine + alpha-D-Glucose 6-phosphate (R02738, EC 2.7.1.199). Catalysed by sugar PTS system EIIA component: yedE.

Name of this pathway: Amino sugar and nucleotide sugar metabolism - Lactococcus lactis subsp. lactis IO-1
KEGG pathway lls00520
Class: Metabolism > Glycan biosynthesis and metabolism

Modules complete in this genome:
  UDP-Gal biosynthesis, Gal => UDP-Gal (M00554)
  UDP-GlcNAc biosynthesis, prokaryotes, Fru-6P => UDP-GlcNAc (M00909)
  UDP-MurNAc biosynthesis, Fru-6P => UDP-MurNAc (M00995)
  UDP-Galf biosynthesis, UDP-Glc => UDP-Galf (M01004)
